D-Amino acid metabolism - Escherichia coli O104:H4 2009EL-2050 (EAEC)
KEGG pathway esm00470
Organism: Escherichia coli O104:H4 2009EL-2050 (EAEC) (Prokaryotes > Bacteria > Enterobacteria > Escherichia)
Projected from a reference pathway through KEGG orthologs, so not all of it need apply to this organism.
Class: Metabolism > Metabolism of other amino acids

Reactions:
L-Arginine <=> D-Arginine (R00567, EC 5.1.1.10). Catalysed by amino-acid racemase: O3M_05355.
L-Alanine <=> D-Alanine (R00401, EC 5.1.1.1). Catalysed by alanine racemase: dadX (O3M_14685), alr (O3M_23510).
D-Alanine => D-Alanyl-D-alanine. ATP + 2 D-Alanine <=> ADP + Orthophosphate + D-Alanyl-D-alanine (R01150, EC 6.3.2.4). Catalysed by D-alanine-D-alanine ligase: ddl (O3M_19590), ddl (O3M_20995).
L-Aspartate <=> D-Aspartate (R00491, EC 5.1.1.13). Catalysed by aspartate racemase: O3M_15610.
L-Glutamine <=> D-Glutamine (R00579, EC 5.1.1.10). Catalysed by amino-acid racemase: O3M_05355.
D-Glutamine => D-Glutamate. D-Glutamine + H2O <=> D-Glutamate + Ammonia (R01579, EC 3.5.1.2). Catalysed by glutaminase: O3M_12820, O3M_19040.
D-Glutamate => UDP-N-acetylmuramoyl-L-alanyl-D-glutamate. ATP + UDP-N-acetylmuramoyl-L-alanine + D-Glutamate <=> ADP + Orthophosphate + UDP-N-acetylmuramoyl-L-alanyl-D-glutamate (R02783, EC 6.3.2.9). Catalysed by UDP-N-acetylmuramoylalanine--D-glutamate ligase: murD (O3M_21015).
N-Acetyl-D-glutamate <=> N-Acetyl-L-glutamate (R13097, EC 5.1.1.25). Catalysed by L-Ala-D/L-Glu epimerase / N-acetyl-D-glutamate racemase: O3M_13680.
L-Glutamate <=> D-Glutamate (R00260, EC 5.1.1.3). Catalysed by glutamate racemase: O3M_23905.
L-Serine <=> D-Serine (R00589, EC 5.1.1.10). Catalysed by amino-acid racemase: O3M_05355.
D-Serine <=> Pyruvate. D-Serine <=> Pyruvate + Ammonia (R00221, EC 4.3.1.18). Catalysed by D-serine dehydratase: O3M_07590.
L-Ornithine <=> D-Ornithine (R00672, EC 5.1.1.10). Catalysed by amino-acid racemase: O3M_05355.
D-Phenylalanine => Phenylpyruvate. D-Phenylalanine + H2O + Quinone <=> Phenylpyruvate + Ammonia + Hydroquinone (R01374, EC 1.4.5.1). Catalysed by D-amino-acid dehydrogenase: O3M_14690.
L-Cysteine <=> D-Cysteine (R00903, EC 5.1.1.10). Catalysed by amino-acid racemase: O3M_05355.
D-Cysteine => Pyruvate. D-Cysteine + H2O <=> Hydrogen sulfide + Ammonia + Pyruvate (R01874, EC 4.4.1.15). Catalysed by D-cysteine desulfhydrase: O3M_09995.
LL-2,6-Diaminoheptanedioate <=> meso-2,6-Diaminoheptanedioate (R02735, EC 5.1.1.7). Catalysed by diaminopimelate epimerase: dapF (O3M_24740).
meso-2,6-Diaminoheptanedioate => L-Lysine. meso-2,6-Diaminoheptanedioate <=> L-Lysine + CO2 (R00451, EC 4.1.1.20). Catalysed by diaminopimelate decarboxylase: O3M_05365.
L-Lysine <=> D-Lysine (R00460, EC 5.1.1.10). Catalysed by amino-acid racemase: O3M_05355.
